1262822.0 (lanl/friendlyNets): genome-scale metabolic model of Clostridium sp. CAG:571
File 1262822.0.xml in the GitHub repository lanl/friendlyNets.

The model has 622 reactions, 682 metabolites and 288 genes. Metabolites by compartment: cytosol 622, extracellular space 60.
The model file names no subsystems; reactions are grouped by the subsystem or pathway that their identifiers have in BiGG, VMH, KEGG or MetaCyc, so a group may be only a fragment of its pathway.

Subsystems (reactions, genes):
- Reactions with no subsystem: 173, 147
- Transport: 69, 11
- Exchange and demand reactions: 63, 0
- Pyrimidine metabolism: 37, 21
- Purine metabolism: 33, 20
- Fatty acid biosynthesis: 30, 11
- Porphyrin and chlorophyll metabolism: 16, 1
- Terpenoid backbone biosynthesis: 13, 2
- Glycine, serine and threonine metabolism: 10, 4
- Glycolysis / Gluconeogenesis: 10, 15
- Ubiquinone and other terpenoid-quinone biosynthesis: 10, 1
- Lysine biosynthesis: 9, 8
- Amino sugar and nucleotide sugar metabolism: 8, 11
- Alanine, aspartate and glutamate metabolism: 7, 9
- biotin biosynthesis I: 7, 4
- Cysteine and methionine metabolism: 6, 4
- Peptidoglycan biosynthesis: 6, 4
- One carbon pool by folate: 6, 2
- Pentose phosphate pathway: 6, 5
- Glycerophospholipid metabolism: 5, 3
- Propanoate metabolism: 5, 11
- Nicotinate and nicotinamide metabolism: 5, 2
- Carbon fixation in photosynthetic organisms: 4, 3
- Galactose metabolism: 4, 4
- D-Glutamine and D-glutamate metabolism: 3, 4
- Pyruvate metabolism: 3, 5
- Sulfur metabolism: 3, 1
- superpathway of chorismate metabolism: 3, 0
- Synthesis and degradation of ketone bodies: 3, 0
- ubiquinol-8 biosynthesis (eukaryotic): 3, 0
- glycine biosynthesis II: 3, 0
- mevalonate pathway III (archaea): 3, 0
- Methane metabolism: 2, 2
- Taurine and hypotaurine metabolism: 2, 6
- Pantothenate and CoA biosynthesis: 2, 2
- Starch and sucrose metabolism: 2, 1
- Fructose and mannose metabolism: 2, 1
- Glutathione metabolism: 2, 2
- D-Alanine metabolism: 2, 2
- Thiamine metabolism: 2, 2
- long-chain fatty acid activation: 2, 3
- Glycerolipid metabolism: 2, 2
- Nitrogen metabolism: 2, 0
- Riboflavin metabolism: 2, 0
- Biotin metabolism: 2, 0
- UDP-N-acetylmuramoyl-pentapeptide biosynthesis III (meso-diaminopimelate containing): 2, 0
- (aminomethyl)phosphonate degradation: 1, 2
- Phenylalanine metabolism: 1, 2
- L-lysine biosynthesis I: 1, 2
- superoxide radicals degradation: 1, 1
- Aminoacyl-tRNA biosynthesis: 1, 1
- Vitamin B6 metabolism: 1, 1
- rubber biosynthesis: 1, 1
- Butanoate metabolism: 1, 3
- enterobacterial common antigen biosynthesis: 1, 1
- Streptomycin biosynthesis: 1, 1
- Lipopolysaccharide biosynthesis: 1, 1
- 9-decynoate biosynthesis: 1, 1
- sedoheptulose bisphosphate bypass: 1, 1
- methylerythritol phosphate pathway I: 1, 2
- glycogen degradation I: 1, 1
- Arginine and proline metabolism: 1, 0
- Lysine degradation: 1, 0
- Valine, leucine and isoleucine biosynthesis: 1, 0
- Tryptophan metabolism: 1, 0
- L-lysine degradation VII: 1, 0
- Fatty Acid Degradation: 1, 0
- poly(ribitol phosphate) wall teichoic acid biosynthesis I (B. subtilis): 1, 0
- glycine betaine biosynthesis IV (from glycine): 1, 0
- pyridoxal 5'-phosphate biosynthesis II: 1, 0
- L-cysteine degradation II: 1, 0
- sulfur oxidation II (Fe+3-dependent): 1, 0
- sulfide oxidation III (persulfide dioxygenase): 1, 0
- ATP biosynthesis: 1, 0

Biomass reaction biomass: 0.00719528 Siroheme + 0.00719528 Calomide + 0.00719528 Mn2+ + 0.00719528 FAD + 0.0544956 L-Tryptophan + 0.0251172 Phosphatidylglycerol dioctadecanoyl + 0.00719528 Sulfate + 0.00309563 Stearoyllipoteichoic acid (n=24), linked, glucose substituted + 0.0251172 phosphatidylethanolamine dioctadecanoyl + 0.193398 L-Arginine + 0.00719528 Heme + 0.00719528 Putrescine + 0.0251172 Stearoylcardiolipin (B. subtilis) + 0.00719528 Spermidine + 0.00719528 TPP + 0.00309563 tcam + 0.00719528 FMN + 0.00719528 GSH + 0.307716 L-Valine + 0.00309563 Stearoyllipoteichoic acid (n=24), linked, D-alanine substituted + 0.00719528 Cl- + 0.00719528 Riboflavin + 0.270429 L-Isoleucine + 0.00719528 5-Methyltetrahydrofolate + 0.323695 L-Lysine + 0.00719528 2-Demethylmenaquinone 8 + 0.0116907 dGTP + 0.00719528 S-Adenosyl-L-methionine + 0.409331 Glycine + 0.176189 L-Phenylalanine + RNA transcription + Protein biosynthesis + 0.161028 L-Proline + 0.00719528 Tetrahydrofolate + 0.0151845 TTP + 0.0424026 GTP + 0.00309563 glycerol teichoic acid (n=45), linked, unsubstituted + 0.11104 L-Tyrosine + 0.186842 L-Threonine + 0.00309563 Stearoyllipoteichoic acid (n=24), linked, unsubstituted + 0.267561 L-Alanine + 0.0261242 CTP + 0.261005 L-Glutamine + 41.2914 ATP + 0.00719528 NADP + 0.056954 L-Cysteine + 0.00719528 Fe2+ + 0.00719528 BIOT + 0.34746 L-Leucine + 0.00719528 UDP-N-acetylglucosamine + 0.00719528 CoA + 0.00719528 ACP + 0.00309563 Stearoyllipoteichoic acid (n=24), linked, N-acetyl-D-glucosamine + 0.148326 L-Aspartate + 0.00309563 glycerol teichoic acid (n=45), linked, D-ala substituted + 0.00719528 Mg + 0.00309563 Bactoprenyl diphosphate + 0.00719528 NAD + DNA replication + 0.261005 L-Glutamate + 0.00309563 Peptidoglycan polymer (n subunits) + 0.0151845 dATP + 0.00719528 Ca2+ + 0.00719528 K+ + 0.216753 L-Serine + 0.00719528 Zn2+ + 0.00719528 Menaquinone 8 + 0.148326 L-Asparagine + 41.257 H+ + 0.0819482 L-Histidine + 0.113498 L-Methionine + 0.0116907 dCTP + 0.0282247 UTP + 0.00719528 fe3 + 0.00719528 10-Formyltetrahydrofolate + 0.00309563 glycerol teichoic acid (n=45), linked, glucose substituted + 0.00719528 Ubiquinone-8 + 0.00719528 Co2+ + 0.00719528 Cu2+ + 0.00719528 Pyridoxal phosphate => 0.00719528 Cobinamide + 0.00719528 Dimethylbenzimidazole + Biomass + 41.2498 Phosphate + 0.00719528 apo-ACP + 41.257 ADP + 0.0123825 Peptidoglycan polymer (n-1 subunits) + 45.354 H2O + 0.184897 PPi